# Tryptophan metabolism - Rickettsia prowazekii Breinl
KEGG pathway rpl00380
Organism: Rickettsia prowazekii Breinl (Prokaryotes > Bacteria > Alphaproteobacteria > Rickettsia)
Projected from a reference pathway through KEGG orthologs, so not all of it need apply to this organism.
Class: Metabolism > Amino acid metabolism

Reactions
  2-Oxoadipate => Glutaryl-CoA. 2-Oxoadipate + CoA + NAD+ <=> Glutaryl-CoA + CO2 + NADH + H+ (R01933, EC 1.2.1.-). Catalysed by dihydrolipoyl dehydrogenase: H375_7180; 2-oxoglutarate dehydrogenase E2 component (dihydrolipoamide succinyltransferase): H375_4450.
  Crotonoyl-CoA => (S)-3-Hydroxybutanoyl-CoA. (S)-3-Hydroxybutanoyl-CoA <=> Crotonoyl-CoA + H2O (R03026, EC 4.2.1.17). Catalysed by 3-hydroxyacyl-CoA dehydrogenase / enoyl-CoA hydratase / 3-hydroxybutyryl-CoA epimerase: H375_560.
  (S)-3-Hydroxybutanoyl-CoA => Acetoacetyl-CoA. (S)-3-Hydroxybutanoyl-CoA + NAD+ <=> Acetoacetyl-CoA + NADH + H+ (R01975, EC 1.1.1.35). Catalysed by 3-hydroxyacyl-CoA dehydrogenase / enoyl-CoA hydratase / 3-hydroxybutyryl-CoA epimerase: H375_560.
  Acetoacetyl-CoA => Acetyl-CoA. 2 Acetyl-CoA <=> CoA + Acetoacetyl-CoA (R00238, EC 2.3.1.9). Catalysed by acetyl-CoA C-acetyltransferase: H375_7880.
